SRR9220660.asm1 (Gibbons-Lab/2021_microbiome_course_data): Transport, Inner Membrane (part 1 of 3)
Organism: an organism or community that the file does not name
402 reactions and 326 genes.
The model file names no subsystems; reactions are grouped by the subsystem or pathway that their identifiers have in BiGG, VMH, KEGG or MetaCyc, so a group may be only a fragment of its pathway.

1. 1,2 diacylglycerol transport via flipping (periplasm to cytoplasm, n-C14:0) (12DGR140tipp)
   1,2-Diacyl-sn-glycerol (ditetradecanoyl, n-C14:0) [periplasm] -> 1,2-Diacyl-sn-glycerol (ditetradecanoyl, n-C14:0) [cytosol]
   MetaNetX MNXR94676

2. 1,2 diacylglycerol transport via flipping (periplasm to cytoplasm, n-C16:0) (12DGR160tipp)
   1,2-Diacyl-sn-glycerol (dihexadecanoyl, n-C16:0) [periplasm] -> 1,2-Diacyl-sn-glycerol (dihexadecanoyl, n-C16:0) [cytosol]
   MetaNetX MNXR94678

3. 1,2 diacylglycerol transport via flipping (periplasm to cytoplasm, n-C18:0) (12DGR180tipp)
   1,2-Diacyl-sn-glycerol (dioctadecanoyl, n-C18:0) [periplasm] -> 1,2-Diacyl-sn-glycerol (dioctadecanoyl, n-C18:0) [cytosol]
   MetaNetX MNXR94680

4. 1,2 diacylglycerol transport via flipping (periplasm to cytoplasm, n-C18:1) (12DGR181tipp)
   1,2-Diacyl-sn-glycerol (dioctadec-11-enoyl, n-C18:1) [periplasm] -> 1,2-Diacyl-sn-glycerol (dioctadec-11-enoyl, n-C18:1) [cytosol]
   MetaNetX MNXR94681

5. (R)-Propane-1,2-diol facilitated transport (periplasm) (12PPDRtpp)
   (R)-Propane-1,2-diol [periplasm] <-> (R)-Propane-1,2-diol [cytosol]
   Genes: k141_777_94
   MetaNetX MNXR94683

6. (S)-Propane-1,2-diol facilitated transport (periplasm) (12PPDStpp)
   (S)-Propane-1,2-diol [periplasm] <-> (S)-Propane-1,2-diol [cytosol]
   Genes: k141_777_94
   MetaNetX MNXR94684

7. 1,4-alpha-D-glucan transport via ABC system (periplasm) (14GLUCANabcpp)
   1,4-alpha-D-glucan [periplasm] + ATP [cytosol] + H2O [cytosol] -> 1,4-alpha-D-glucan [cytosol] + ADP [cytosol] + H+ [cytosol] + Phosphate [cytosol]
   Genes: k141_949_124 and k141_949_126 and k141_949_127 and k141_949_128
   MetaNetX MNXR94693

8. 2,3-diaminopropionate transport in via proton symport (23DAPPAt2pp)
   2,3-diaminopropionate [periplasm] + H+ [periplasm] -> 2,3-diaminopropionate [cytosol] + H+ [cytosol]
   MetaNetX MNXR94727

9. 2 5 diketo D gluconate transport via proton symport  reversible  periplasm (25DKGLCNt2rpp)
   2,5-diketo-D-gluconate [periplasm] + H+ [periplasm] -> 2,5-diketo-D-gluconate [cytosol] + H+ [cytosol]

10. 2-Acyl-sn-glycero-3-phosphatidate (n-C12:0) transporter via facilitated diffusion (periplasm) (2AGPA120tipp)
   2-dodecanoyl-sn-glycerol 3-phosphate [periplasm] -> 2-dodecanoyl-sn-glycerol 3-phosphate [cytosol]
   Genes: k141_463_165
   MetaNetX MNXR94743

11. 2-Acyl-sn-glycero-3-phosphatidate (n-C14:1) transporter via facilitated diffusion (periplasm) (2AGPA141tipp)
   2-tetradec-7-enoyl-sn-glycerol 3-phosphate [periplasm] -> 2-tetradec-7-enoyl-sn-glycerol 3-phosphate [cytosol]
   Genes: k141_463_165
   MetaNetX MNXR94745

12. 2-Acyl-sn-glycero-3-phosphatidate (n-C16:1) transporter via facilitated diffusion (periplasm) (2AGPA161tipp)
   2-hexadec-9-enoyl-sn-glycerol 3-phosphate [periplasm] -> 2-hexadec-9-enoyl-sn-glycerol 3-phosphate [cytosol]
   Genes: k141_463_165
   MetaNetX MNXR94747

13. 2-Acyl-sn-glycero-3-phosphoethanolamine (n-C12:0) transporter via facilitated diffusion (periplasm) (2AGPE120tipp)
   2-Acyl-sn-glycero-3-phosphoethanolamine (n-C12:0) [periplasm] -> 2-Acyl-sn-glycero-3-phosphoethanolamine (n-C12:0) [cytosol]
   Genes: k141_463_165
   MetaNetX MNXR94750

14. 2-Acyl-sn-glycero-3-phosphoethanolamine (n-C14:0) transporter via facilitated diffusion (periplasm) (2AGPE140tipp)
   2-Acyl-sn-glycero-3-phosphoethanolamine (n-C14:0) [periplasm] -> 2-Acyl-sn-glycero-3-phosphoethanolamine (n-C14:0) [cytosol]
   Genes: k141_463_165
   MetaNetX MNXR94751

15. 2-Acyl-sn-glycero-3-phosphoethanolamine (n-C14:1) transporter via facilitated diffusion (periplasm) (2AGPE141tipp)
   2-Acyl-sn-glycero-3-phosphoethanolamine (n-C14:1) [periplasm] -> 2-Acyl-sn-glycero-3-phosphoethanolamine (n-C14:1) [cytosol]
   Genes: k141_463_165
   MetaNetX MNXR94752

16. 2-Acyl-sn-glycero-3-phosphoethanolamine (n-C16:0) transporter via facilitated diffusion (periplasm) (2AGPE160tipp)
   2-Acyl-sn-glycero-3-phosphoethanolamine (n-C16:0) [periplasm] -> 2-Acyl-sn-glycero-3-phosphoethanolamine (n-C16:0) [cytosol]
   Genes: k141_463_165
   MetaNetX MNXR94753

17. 2-Acyl-sn-glycero-3-phosphoethanolamine (n-C16:1) transporter via facilitated diffusion (periplasm) (2AGPE161tipp)
   2-Acyl-sn-glycero-3-phosphoethanolamine (n-C16:1) [periplasm] -> 2-Acyl-sn-glycero-3-phosphoethanolamine (n-C16:1) [cytosol]
   Genes: k141_463_165
   MetaNetX MNXR94754

18. 2-Acyl-sn-glycero-3-phosphoethanolamine (n-C18:0) transporter via facilitated diffusion (periplasm) (2AGPE180tipp)
   2-Acyl-sn-glycero-3-phosphoethanolamine (n-C18:0) [periplasm] -> 2-Acyl-sn-glycero-3-phosphoethanolamine (n-C18:0) [cytosol]
   Genes: k141_463_165
   MetaNetX MNXR94755

19. 2-Acyl-sn-glycero-3-phosphoethanolamine (n-C18:1) transporter via facilitated diffusion (periplasm) (2AGPE181tipp)
   2-Acyl-sn-glycero-3-phosphoethanolamine (n-C18:1) [periplasm] -> 2-Acyl-sn-glycero-3-phosphoethanolamine (n-C18:1) [cytosol]
   Genes: k141_463_165
   MetaNetX MNXR94756

20. 2-Acyl-sn-glycero-3-phosphoglycerol (n-C12:0) transporter via facilitated diffusion (periplasm) (2AGPG120tipp)
   2-Acyl-sn-glycero-3-phosphoglycerol (n-C12:0) [periplasm] -> 2-Acyl-sn-glycero-3-phosphoglycerol (n-C12:0) [cytosol]
   Genes: k141_463_165
   MetaNetX MNXR94764

21. 2-Acyl-sn-glycero-3-phosphoglycerol (n-C14:0) transporter via facilitated diffusion (periplasm) (2AGPG140tipp)
   2-Acyl-sn-glycero-3-phosphoglycerol (n-C14:0) [periplasm] -> 2-Acyl-sn-glycero-3-phosphoglycerol (n-C14:0) [cytosol]
   Genes: k141_463_165
   MetaNetX MNXR94765

22. 2-Acyl-sn-glycero-3-phosphoglycerol (n-C14:1) transporter via facilitated diffusion (periplasm) (2AGPG141tipp)
   2-Acyl-sn-glycero-3-phosphoglycerol (n-C14:1) [periplasm] -> 2-Acyl-sn-glycero-3-phosphoglycerol (n-C14:1) [cytosol]
   Genes: k141_463_165
   MetaNetX MNXR94766

23. 2-Acyl-sn-glycero-3-phosphoglycerol (n-C16:0) transporter via facilitated diffusion (periplasm) (2AGPG160tipp)
   2-Acyl-sn-glycero-3-phosphoglycerol (n-C16:0) [periplasm] -> 2-Acyl-sn-glycero-3-phosphoglycerol (n-C16:0) [cytosol]
   Genes: k141_463_165
   MetaNetX MNXR94767

24. 2-Acyl-sn-glycero-3-phosphoglycerol (n-C16:1) transporter via facilitated diffusion (periplasm) (2AGPG161tipp)
   2-Acyl-sn-glycero-3-phosphoglycerol (n-C16:1) [periplasm] -> 2-Acyl-sn-glycero-3-phosphoglycerol (n-C16:1) [cytosol]
   Genes: k141_463_165
   MetaNetX MNXR94768

25. 2-Acyl-sn-glycero-3-phosphoglycerol (n-C18:0) transporter via facilitated diffusion (periplasm) (2AGPG180tipp)
   2-Acyl-sn-glycero-3-phosphoglycerol (n-C18:0) [periplasm] -> 2-Acyl-sn-glycero-3-phosphoglycerol (n-C18:0) [cytosol]
   Genes: k141_463_165
   MetaNetX MNXR94769

26. 2-Acyl-sn-glycero-3-phosphoglycerol (n-C18:1) transporter via facilitated diffusion (periplasm) (2AGPG181tipp)
   2-Acyl-sn-glycero-3-phosphoglycerol (n-C18:1) [periplasm] -> 2-Acyl-sn-glycero-3-phosphoglycerol (n-C18:1) [cytosol]
   Genes: k141_463_165
   MetaNetX MNXR94770

27. 2 ketogluconate transporter (2DHGLCNkt_tpp)
   2-Dehydro-D-gluconate [periplasm] + H+ [periplasm] -> 2-Dehydro-D-gluconate [cytosol] + H+ [cytosol]
   Genes: k141_518_27
   MetaNetX MNXR94790

28. D Glycerate 2 phosphate phosphate antiporter periplasm (2PGt6pp)
   D-Glycerate 2-phosphate [periplasm] + Phosphate [cytosol] -> D-Glycerate 2-phosphate [cytosol] + Phosphate [periplasm]
   Genes: k141_689_9
   MetaNetX MNXR94825

29. H+/Isovalerate symport (periplasm) (3MBt2pp)
   3-Methylbutanoic acid [periplasm] + H+ [periplasm] -> 3-Methylbutanoic acid [cytosol] + H+ [cytosol]
   Genes: k141_949_92
   MetaNetX MNXR94916

30. Na+/Isovalerate symport (periplasm) (3MBt4pp)
   3-Methylbutanoic acid [periplasm] + Sodium [periplasm] -> 3-Methylbutanoic acid [cytosol] + Sodium [cytosol]
   Genes: k141_949_92
   MetaNetX MNXR94917

31. 3OXOADPt LPAREN pp RPAREN (3OXOADPt_pp)
   3-Oxoadipate [periplasm] + H+ [periplasm] -> 3-Oxoadipate [cytosol] + H+ [cytosol]
   Genes: k141_110_1
   MetaNetX MNXR94969

32. 3 Phospho D glycerate phosphate antiporter periplasm (3PGt6pp)
   3-Phospho-D-glycerate [periplasm] + Phosphate [cytosol] -> 3-Phospho-D-glycerate [cytosol] + Phosphate [periplasm]
   Genes: k141_689_9
   MetaNetX MNXR94972

33. P-aminobenzoyl glutamate:H+ symporter (4ABZGLUtr)
   4-aminobenzoyl-glutamate [periplasm] + H+ [periplasm] -> 4-aminobenzoyl-glutamate [cytosol] + H+ [cytosol]
   Genes: k141_93_21

34. 4 hydroxyphenylacetate transport in via proton symport periplasm (4HOXPACt2pp)
   4-Hydroxyphenylacetate [periplasm] + H+ [periplasm] -> 4-Hydroxyphenylacetate [cytosol] + H+ [cytosol]
   Genes: k141_761_92
   MetaNetX MNXR95020

35. 4 hydroxyphenylacetate transport in via proton symport periplasm (4HOXPACt2pp_1)
   4 Hydroxyphenylacetic acid C8H8O3 [periplasm] + H+ [periplasm] -> 4 Hydroxyphenylacetic acid C8H8O3 [cytosol] + H+ [cytosol]
   Genes: k141_761_92
   MetaNetX MNXR137948

36. 4-hydroxy-L-threonine transport (4HTHRtrpp)
   4-Hydroxy-L-threonine [periplasm] + H+ [periplasm] -> 4-Hydroxy-L-threonine [cytosol] + H+ [cytosol]
   Genes: k141_670_104
   MetaNetX MNXR95026

37. 5-Dehydro-D-gluconate transport via proton symport, reversible (periplasm) (5DGLCNt2rpp)
   5-Dehydro-D-gluconate [periplasm] + H+ [periplasm] -> 5-Dehydro-D-gluconate [cytosol] + H+ [cytosol]
   Genes: k141_170_57
   Rhea 28819, 28820; MetaNetX MNXR95066

38. 5-Methylthio-D-ribose transport via proton symport (periplasm) (5MTRtpp)
   5-Methylthio-D-ribose [periplasm] + H+ [periplasm] -> 5-Methylthio-D-ribose [cytosol] + H+ [cytosol]
   MetaNetX MNXR95090

39. Acetoacetate transport via proton symport  (periplasm) (ACACt2pp)
   Acetoacetate [periplasm] + H+ [periplasm] -> Acetoacetate [cytosol] + H+ [cytosol]
   Genes: k141_689_28
   MetaNetX MNXR95207

40. Acetaldehyde reversible transport (periplasm) (ACALDtpp)
   Acetaldehyde [periplasm] <-> Acetaldehyde [cytosol]
   Genes: none (spontaneous)
   MetaNetX MNXR95212

41. N-acetylneuraminate proton symport (periplasm) (ACNAMt2pp)
   N-Acetylneuraminate [periplasm] + H+ [periplasm] -> N-Acetylneuraminate [cytosol] + H+ [cytosol]
   Genes: k141_670_202
   Rhea 28987, 28988; MetaNetX MNXR95291

42. Cisaconitate transport periplasm (ACONCtupp)
   Cis-Aconitate [periplasm] -> Cis-Aconitate [cytosol]
   MetaNetX MNXR95381

43. O-Acetyl-L-serine export via facilitated transport (ACSERtpp)
   O-Acetyl-L-serine [cytosol] -> O-Acetyl-L-serine [periplasm]
   Genes: k141_110_10 or k141_473_14
   Rhea 29659, 29660; MetaNetX MNXR95416

44. Acetate reversible transport via proton symport (periplasm) (ACt2rpp)
   Acetate [periplasm] + H+ [periplasm] -> Acetate [cytosol] + H+ [cytosol]
   Genes: k141_761_161 or k141_949_92
   MetaNetX MNXR95429

45. Na+/Acetate symport (periplasm) (ACt4pp)
   Acetate [periplasm] + Sodium [periplasm] -> Acetate [cytosol] + Sodium [cytosol]
   Genes: k141_949_92
   MetaNetX MNXR95430

46. Acetate transport in via proton symport (ACt5pp)
   Acetate [periplasm] + 2 H+ [periplasm] -> Acetate [cytosol] + 2 H+ [cytosol]
   Genes: k141_116_8

47. Adenine transport via proton symport (reversible) (periplasm) (ADEt2rpp)
   Adenine [periplasm] + H+ [periplasm] -> Adenine [cytosol] + H+ [cytosol]
   Genes: k141_130_17 or k141_518_49 or k141_658_4
   Rhea 28719, 28720; MetaNetX MNXR95446

48. Adenosine transport in via proton symport (periplasm) (ADNt2pp)
   Adenosine [periplasm] + H+ [periplasm] -> Adenosine [cytosol] + H+ [cytosol]
   Genes: k141_463_11 or k141_700_97
   Rhea 29987, 29988; MetaNetX MNXR95461

49. AEP transport via ABC system periplasm (AEPabcpp)
   2-Aminoethylphosphonate [periplasm] + ATP [cytosol] + H2O [cytosol] -> 2-Aminoethylphosphonate [cytosol] + ADP [cytosol] + H+ [cytosol] + Phosphate [cytosol]
   Genes: k141_700_78 or (k141_610_58 and k141_761_216) or (k141_949_58 and k141_949_59 and k141_949_60)
   Rhea 32775, 32776; MetaNetX MNXR95498

50. Aminoimidazole riboside facilitated transport periplasm (AIRStpp)
   Aminoimidazole-riboside [periplasm] <-> Aminoimidazole-riboside [cytosol]
   MetaNetX MNXR95648

51. 2-oxoglutarate reversible transport via symport (periplasm) (AKGt2rpp)
   2-Oxoglutarate [periplasm] + H+ [periplasm] -> 2-Oxoglutarate [cytosol] + H+ [cytosol]
   Genes: k141_110_1
   Rhea 29011, 29012; MetaNetX MNXR95661

52. D-alanyl-D-alanine (DalaDala) transport via ABC system (periplasm) (ALAALAabcpp)
   D-Alanyl-D-alanine [periplasm] + ATP [cytosol] + H2O [cytosol] -> ADP [cytosol] + D-Alanyl-D-alanine [cytosol] + H+ [cytosol] + Phosphate [cytosol]
   Genes: (k141_545_23 and k141_545_24 and k141_545_25 and k141_545_27) or (k141_116_24 and k141_116_25 and k141_116_26 and k141_116_27 and k141_116_28) or (k141_545_23 and k141_545_24 and k141_545_25 and k141_545_26 and k141_545_27)
   MetaNetX MNXR95677

53. Allantoin transport in via proton symport (periplasm) (ALLTNt2rpp)
   Allantoin [periplasm] + H+ [periplasm] -> Allantoin [cytosol] + H+ [cytosol]
   Genes: k141_391_2
   MetaNetX MNXR95770

54. D-allose transport via ABC system (periplasm) (ALLabcpp)
   D-Allose [periplasm] + ATP [cytosol] + H2O [cytosol] -> ADP [cytosol] + D-Allose [cytosol] + H+ [cytosol] + Phosphate [cytosol]
   Genes: k141_518_85 and k141_518_86 and k141_689_101
   MetaNetX MNXR95775

55. Ampicilin transport  periplasm (APCtpp)
   Ampicillin [periplasm] -> Ampicillin [cytosol]

56. L-asparagine reversible transport via proton symport (periplasm) (ASNt2rpp)
   L-Asparagine [periplasm] + H+ [periplasm] -> L-Asparagine [cytosol] + H+ [cytosol]
   Genes: k141_273_51
   MetaNetX MNXR96066

57. Arsenite efflux via ATP hydrolysis (periplasm) (ASO3t8pp), EC 3.6.3.16
   Arsenite [cytosol] + ATP [cytosol] + H2O [cytosol] -> ADP [cytosol] + Arsenite [periplasm] + H+ [cytosol] + Phosphate [cytosol]
   Genes: k141_250_27
   Rhea 11348, 11349; MetaNetX MNXR96072

58. Arsenate reversible transport via symport (periplasm) (ASO4rt2rpp)
   Arsenate [periplasm] + H+ [periplasm] -> Arsenate [cytosol] + H+ [cytosol]
   Genes: k141_250_39 or k141_301_61
   MetaNetX MNXR96074

59. L-aspartate transport via ABC system (periplasm) (ASPabcpp), EC 3.6.3.21
   L-Aspartate [periplasm] + ATP [cytosol] + H2O [cytosol] -> ADP [cytosol] + L-Aspartate [cytosol] + H+ [cytosol] + Phosphate [cytosol]
   Genes: (k141_242_135 and k141_242_136 and k141_242_137 and k141_242_138) or (k141_670_246 and k141_670_247 and k141_670_248 and k141_670_249)
   Rhea 29039, 29040; MetaNetX MNXR96103

60. L-aspartate uptake via facillitated diffusion (ASPtpp)
   L-Aspartate [periplasm] <-> L-Aspartate [cytosol]
   Genes: k141_560_11

61. Succinate:aspartate antiporter (periplasm) (SUCASPtpp)
   L-Aspartate [periplasm] + Succinate [cytosol] <-> L-Aspartate [cytosol] + Succinate [periplasm]
   Genes: k141_242_168 or k141_949_25 or k141_949_40
   Rhea 29343, 29344; MetaNetX MNXR104611

62. Succinate transport via diffusion in (periplasm) (SUCCt1pp)
   Succinate [periplasm] <-> Succinate [cytosol]
   Genes: k141_560_11

63. Citrate transport via succinate antiport (periplasm) (CITt7pp)
   Citrate [periplasm] + Succinate [cytosol] -> Citrate [cytosol] + Succinate [periplasm]
   Genes: k141_242_177
   Rhea 28835, 28836; MetaNetX MNXR96752

64. Succinate transport via proton symport (2 H) (periplasm) (SUCCt2_2pp)
   2 H+ [periplasm] + Succinate [periplasm] -> 2 H+ [cytosol] + Succinate [cytosol]
   Genes: k141_116_8 or k141_761_161
   Rhea 29303, 29304; MetaNetX MNXR104620

65. Succinate:fumarate antiporter (periplasm) (SUCFUMtpp)
   Fumarate [periplasm] + Succinate [cytosol] <-> Fumarate [cytosol] + Succinate [periplasm]
   Genes: k141_242_168 or k141_949_25 or k141_949_40
   Rhea 29323, 29324; MetaNetX MNXR104633

66. Fumarate transport via diffusion in (periplasm) (FUMt1pp)
   Fumarate [periplasm] <-> Fumarate [cytosol]
   Genes: k141_560_11

67. Succintate transport via proton symport (3 H) (periplasm) (SUCCt2_3pp)
   3 H+ [periplasm] + Succinate [periplasm] -> 3 H+ [cytosol] + Succinate [cytosol]
   Genes: k141_949_25 or k141_949_40
   MetaNetX MNXR104621

68. Succinate:malate antiporter (periplasm) (SUCMALtpp)
   L-Malate [periplasm] + Succinate [cytosol] <-> L-Malate [cytosol] + Succinate [periplasm]
   Genes: k141_242_168 or k141_949_25 or k141_949_40
   Rhea 29327, 29328; MetaNetX MNXR97456

69. Succinate:D-tartrate antiporter (periplasm) (SUCTARTtpp)
   Succinate [cytosol] + D-tartrate [periplasm] <-> Succinate [periplasm] + D-tartrate [cytosol]
   Genes: k141_949_40
   Rhea 34763, 34764; MetaNetX MNXR104642

70. Tartrate/succinate antiporter (periplasm) (TARTRt7pp)
   Succinate [cytosol] + L-tartrate [periplasm] <-> Succinate [periplasm] + L-tartrate [cytosol]
   Genes: k141_670_54
   Rhea 29259, 29260; MetaNetX MNXR104723

71. Aspartate transport via proton symport (2 H) (periplasm) (ASPt2_2pp)
   L-Aspartate [periplasm] + 2 H+ [periplasm] -> L-Aspartate [cytosol] + 2 H+ [cytosol]
   Genes: k141_116_8
   Rhea 29287, 29288; MetaNetX MNXR96104

72. L-asparate transport via proton symport (3 H) (periplasm) (ASPt2_3pp)
   L-Aspartate [periplasm] + 3 H+ [periplasm] -> L-Aspartate [cytosol] + 3 H+ [cytosol]
   Genes: k141_949_25 or k141_949_40
   MetaNetX MNXR96105

73. L-aspartate transport in via proton symport (periplasm) (ASPt2pp)
   L-Aspartate [periplasm] + H+ [periplasm] -> L-Aspartate [cytosol] + H+ [cytosol]
   Genes: k141_949_82
   MetaNetX MNXR96106

74. Beta-alanine transport in via proton symport (periplasm) (BALAt2pp)
   Beta-Alanine [periplasm] + H+ [periplasm] -> Beta-Alanine [cytosol] + H+ [cytosol]
   Genes: k141_170_4 or k141_463_336 or k141_839_51
   Rhea 29459, 29460; MetaNetX MNXR96212

75. Biotin transport via proton symport (periplasm) (BTNt2ipp)
   Biotin [periplasm] + H+ [periplasm] -> Biotin [cytosol] + H+ [cytosol]
   MetaNetX MNXR96334

76. Butanesulfonate transport via ABC system (periplasm) (BUTSO3abcpp)
   ATP [cytosol] + Butanesulfonate [periplasm] + H2O [cytosol] -> ADP [cytosol] + Butanesulfonate [cytosol] + H+ [cytosol] + Phosphate [cytosol]
   Genes: k141_152_124 or k141_391_144 or (k141_152_124 and k141_152_127) or (k141_391_143 and k141_391_144) or (k141_152_124 and k141_152_126 and k141_152_127) or (k141_391_143 and k141_391_144 and k141_391_145)
   MetaNetX MNXR96350

77. Butyrate transport via proton symport, reversible (periplasm) (BUTt2rpp)
   Butyrate (n-C4:0) [periplasm] + H+ [periplasm] -> Butyrate (n-C4:0) [cytosol] + H+ [cytosol]
   Genes: k141_689_28 or k141_949_92
   MetaNetX MNXR96353

78. Butyrate transport via sodium symport (periplasm) (BUTt4pp)
   Butyrate (n-C4:0) [periplasm] + Sodium [periplasm] -> Butyrate (n-C4:0) [cytosol] + Sodium [cytosol]
   Genes: k141_949_92
   MetaNetX MNXR96354

79. Benzoate transport in via proton symport (periplasm) (BZt1pp)
   Benzoate [periplasm] + H+ [periplasm] -> Benzoate [cytosol] + H+ [cytosol]
   Genes: k141_391_154
   MetaNetX MNXR96371

80. Benzoate transport in via proton symport  2H (BZt2_pp)
   Benzoate [periplasm] + 2 H+ [periplasm] -> Benzoate [cytosol] + 2 H+ [cytosol]
   Genes: k141_116_8

81. Calcium transport via ABC system (periplasm) (CA2abcpp), EC 3.6.3.8
   ATP [cytosol] + Calcium [periplasm] + H2O [cytosol] -> ADP [cytosol] + Calcium [cytosol] + H+ [cytosol] + Phosphate [cytosol]
   Genes: k141_170_35
   Rhea 18105, 18106; MetaNetX MNXR96434

82. L-Cysteinylglycine (Cys-Gly) transport via ABC system (periplasm) (CGLYabcpp)
   ATP [cytosol] + Cys Gly [periplasm] + H2O [cytosol] -> ADP [cytosol] + Cys Gly [cytosol] + H+ [cytosol] + Phosphate [cytosol]
   Genes: k141_116_24 and k141_116_25 and k141_116_26 and k141_116_27 and k141_116_28
   MetaNetX MNXR96656

83. Citrate proton symport periplasm (CITt_kt)
   Citrate [periplasm] + H+ [periplasm] -> Citrate [cytosol] + H+ [cytosol]
   Genes: k141_110_1 or k141_703_376
   Rhea 32123, 32124; MetaNetX MNXR96746

84. Chloramphenicol transport via diffusion  periplasm to cytosol (CMt2ppi)
   Chloramphenicol [periplasm] -> Chloramphenicol [cytosol]

85. CO2 transporter via diffusion (periplasm) (CO2tpp)
   CO2 [periplasm] <-> CO2 [cytosol]
   Genes: none (spontaneous)
   MetaNetX MNXR96810

86. Coprogen transport via ABC system (periplasm) (CPGNabcpp)
   ATP [cytosol] + Coprogen [periplasm] + H2O [cytosol] -> ADP [cytosol] + Coprogen [cytosol] + H+ [cytosol] + Phosphate [cytosol]
   Genes: k141_761_298 and k141_761_299 and k141_761_300
   MetaNetX MNXR96873

87. Creatine transport via proton symport  reversible  periplasm (CREATtpp)
   Creatine cytosol [periplasm] + H+ [periplasm] -> Creatine cytosol [cytosol] + H+ [cytosol]
   Genes: k141_949_53

88. L-carnitine transport via ABC system (periplasm) (CRNabcpp)
   ATP [cytosol] + L-Carnitine [periplasm] + H2O [cytosol] -> ADP [cytosol] + L-Carnitine [cytosol] + H+ [cytosol] + Phosphate [cytosol]
   Genes: (k141_463_318 and k141_463_319) or (k141_689_120 and k141_689_121) or (k141_463_317 and k141_463_318 and k141_463_319)
   Rhea 38719, 38720; MetaNetX MNXR96905

89. L-carnitine outward transport (H+ antiport) (CRNt2rpp)
   L-Carnitine [periplasm] + H+ [periplasm] -> L-Carnitine [cytosol] + H+ [cytosol]
   Genes: k141_949_53
   MetaNetX MNXR96907

90. Carnitine/butyrobetaine antiporter (periplasm) (CRNt7pp)
   L-Carnitine [periplasm] + Gamma-butyrobetaine [cytosol] -> L-Carnitine [cytosol] + Gamma-butyrobetaine [periplasm]
   Genes: k141_761_191
   Rhea 29427, 29428; MetaNetX MNXR96908

91. Cytosine transport in via proton symport (periplasm) (CSNt2pp)
   Cytosine [periplasm] + H+ [periplasm] -> Cytosine [cytosol] + H+ [cytosol]
   Genes: k141_391_171
   Rhea 29935, 29936; MetaNetX MNXR96929

92. Crotonobetaine transport via ABC system (periplasm) (CTBTabcpp)
   ATP [cytosol] + Crotonobetaine [periplasm] + H2O [cytosol] -> ADP [cytosol] + Crotonobetaine [cytosol] + H+ [cytosol] + Phosphate [cytosol]
   Genes: k141_463_317 and k141_463_318 and k141_463_319
   MetaNetX MNXR96938

93. Cronobetaine outward transport (H+ antiport) (CTBTt2rpp)
   Crotonobetaine [periplasm] + H+ [periplasm] <-> Crotonobetaine [cytosol] + H+ [cytosol]
   Genes: k141_949_53
   MetaNetX MNXR96939

94. Copper transport via ABC system (periplasm) (CUabcpp), EC 3.6.3.4
   ATP [cytosol] + Copper [periplasm] + H2O [cytosol] -> ADP [cytosol] + Copper [cytosol] + H+ [cytosol] + Phosphate [cytosol]
   Genes: k141_391_30 or (k141_560_70 and k141_703_252)
   Rhea 10376, 10377; MetaNetX MNXR96952

95. Cyanate transport via proton symport  periplasm (CYANt2pp)
   Hydrogen cyanide [periplasm] + H+ [periplasm] -> Hydrogen cyanide [cytosol] + H+ [cytosol]
   Genes: k141_391_166 or k141_703_178

96. Cyanate transport via proton symport (periplasm) (CYNTt2pp)
   Cyanate [periplasm] + H+ [periplasm] -> Cyanate [cytosol] + H+ [cytosol]
   Genes: k141_391_166
   Rhea 29231, 29232; MetaNetX MNXR96962

97. D-cysteine uptake via ABC system (periplasm) (CYSDabcpp)
   ATP [cytosol] + D-Cysteine [periplasm] + H2O [cytosol] -> ADP [cytosol] + D-Cysteine [cytosol] + H+ [cytosol] + Phosphate [cytosol]
   MetaNetX MNXR96996

98. Cytidine transport in via proton symport (periplasm) (CYTDt2pp)
   Cytidine [periplasm] + H+ [periplasm] -> Cytidine [cytosol] + H+ [cytosol]
   Genes: k141_463_11 or k141_700_97
   Rhea 29983, 29984; MetaNetX MNXR97044

99. Co transport via diffusion (periplasm to cytosol) (Cotpp)
   Carbon monoxide [periplasm] <-> Carbon monoxide [cytosol]
   Genes: none (spontaneous)
   MetaNetX MNXR96863

100. Deoxyadenosine transport in via proton symport (periplasm) (DADNt2pp)
   Deoxyadenosine [periplasm] + H+ [periplasm] -> Deoxyadenosine [cytosol] + H+ [cytosol]
   Genes: k141_463_11 or k141_700_97
   Rhea 29979, 29980; MetaNetX MNXR97080

101. D-alanine transport via ABC peptide transporter (DALAabcpp)
   D-Alanine [periplasm] + ATP [cytosol] + H2O [cytosol] -> ADP [cytosol] + D-Alanine [cytosol] + H+ [cytosol] + Phosphate [cytosol]
   Genes: k141_250_100 and k141_250_94 and k141_250_97 and k141_250_98 and k141_250_99

102. D-alanine transport in via proton symport (periplasm) (DALAt2pp)
   D-Alanine [periplasm] + H+ [periplasm] -> D-Alanine [cytosol] + H+ [cytosol]
   Genes: k141_170_4 or k141_839_51
   Rhea 28903, 28904; MetaNetX MNXR97135

103. M-diaminopimelic acid ABC transport (periplasm) (DAPabcpp)
   Meso-2,6-Diaminoheptanedioate [periplasm] + ATP [cytosol] + H2O [cytosol] -> Meso-2,6-Diaminoheptanedioate [cytosol] + ADP [cytosol] + H+ [cytosol] + Phosphate [cytosol]
   Genes: k141_703_306
   MetaNetX MNXR97146

104. Deoxycytidine transport in via proton symport (periplasm) (DCYTt2pp)
   Deoxycytidine [periplasm] + H+ [periplasm] -> Deoxycytidine [cytosol] + H+ [cytosol]
   Genes: k141_463_11 or k141_700_97
   Rhea 29975, 29976; MetaNetX MNXR97209

105. 2-dehydro-3-deoxy-D-gluconate transport via proton symport, reversible (periplasm) (DDGLCNt2rpp)
   2-Dehydro-3-deoxy-D-gluconate [periplasm] + H+ [periplasm] -> 2-Dehydro-3-deoxy-D-gluconate [cytosol] + H+ [cytosol]
   Genes: k141_777_38
   Rhea 29943, 29944; MetaNetX MNXR138207

106. Deoxyguanosine transport in via proton symport (periplasm) (DGSNt2pp)
   Deoxyguanosine [periplasm] + H+ [periplasm] -> Deoxyguanosine [cytosol] + H+ [cytosol]
   Genes: k141_463_11
   MetaNetX MNXR97325

107. Dihydroxyacetone transport via facilitated diffusion (periplasm) (DHAtpp)
   Dihydroxyacetone [periplasm] <-> Dihydroxyacetone [cytosol]
   MetaNetX MNXR97367

108. Deoxyinosine transport in via proton symport (periplasm) (DINSt2pp)
   Deoxyinosine [periplasm] + H+ [periplasm] -> Deoxyinosine [cytosol] + H+ [cytosol]
   Genes: k141_463_11
   Rhea 29971, 29972; MetaNetX MNXR97465

109. Deoxy D ribose transport via proton symport periplasm (DRIBtpp)
   Deoxyribose [periplasm] + H+ [periplasm] -> Deoxyribose [cytosol] + H+ [cytosol]
   Genes: k141_463_197
   MetaNetX MNXR97784

110. D-serine transport in via proton symport (periplasm) (DSERt2pp)
   H+ [periplasm] + D-Serine [periplasm] -> H+ [cytosol] + D-Serine [cytosol]
   Genes: k141_170_4 or k141_839_51
   MetaNetX MNXR97798

111. Deoxyuridine transport in via proton symport (periplasm) (DURIt2pp)
   Deoxyuridine [periplasm] + H+ [periplasm] -> Deoxyuridine [cytosol] + H+ [cytosol]
   Genes: k141_463_11 or k141_700_97
   Rhea 29967, 29968; MetaNetX MNXR97820

112. D-xylonate reversible tranposrt (periplasm) (DXYLONtpp)
   D-Xylonate [periplasm] <-> D-Xylonate [cytosol]

113. 1-deoxy-d-xyluose transport (DXYLUDtpp)
   1-deoxy-D-xylulose [periplasm] + H+ [periplasm] -> 1-deoxy-D-xylulose [cytosol] + H+ [cytosol]
   MetaNetX MNXR97834

114. D-lactate transport via proton symport (periplasm) (D_LACt2pp)
   H+ [periplasm] + D-Lactate [periplasm] -> H+ [cytosol] + D-Lactate [cytosol]
   Genes: k141_301_42 or k141_831_58
   MetaNetX MNXR97838

115. Ethanolamine transport in via proton symport (ETHAt2pp)
   Ethanolamine [periplasm] + H+ [periplasm] -> Ethanolamine [cytosol] + H+ [cytosol]
   Genes: k141_700_57
   MetaNetX MNXR97975

116. Ethanesulfonate transport via ABC system (periplasm) (ETHSO3abcpp)
   ATP [cytosol] + Ethanesulfonate [periplasm] + H2O [cytosol] -> ADP [cytosol] + Ethanesulfonate [cytosol] + H+ [cytosol] + Phosphate [cytosol]
   Genes: k141_152_124 or k141_391_144 or (k141_152_124 and k141_152_127) or (k141_391_143 and k141_391_144) or (k141_152_124 and k141_152_126 and k141_152_127) or (k141_391_143 and k141_391_144 and k141_391_145)
   MetaNetX MNXR97977

117. Ethanol reversible transport via diffusion (periplasm) (ETOHtrpp)
   Ethanol [periplasm] <-> Ethanol [cytosol]
   Genes: none (spontaneous)
   Rhea 35267, 35268; MetaNetX MNXR97980

118. Fructose-6-phosphate transport via phosphate antiport (periplasm) (F6Pt6_2pp)
   D-Fructose 6-phosphate [periplasm] + 2 Phosphate [cytosol] -> D-Fructose 6-phosphate [cytosol] + 2 Phosphate [periplasm]
   Genes: k141_518_1
   MetaNetX MNXR99079

119. Fatty-acid--CoA ligase (butanoate transport via vectoral Co-A coupling) (FACOAL40t2pp)
   ATP [cytosol] + Butyrate (n-C4:0) [periplasm] + Coenzyme A [cytosol] + H+ [periplasm] -> AMP [cytosol] + Butanoyl-CoA [cytosol] + H+ [cytosol] + Diphosphate [cytosol]
   Genes: k141_761_188
   MetaNetX MNXR99201

120. Fatty-acid--CoA ligase (isovalerate transport via vectoral Co-A coupling) (FACOAL50It2pp)
   3-Methylbutanoic acid [periplasm] + ATP [cytosol] + Coenzyme A [cytosol] + H+ [periplasm] -> AMP [cytosol] + H+ [cytosol] + Isovaleryl-CoA [cytosol] + Diphosphate [cytosol]
   Genes: k141_761_188
   MetaNetX MNXR99202

121. Fatty-acid--CoA ligase (pentanoate / valerate transport via vectoral Co-A coupling) (FACOAL50t2pp)
   ATP [cytosol] + Coenzyme A [cytosol] + H+ [periplasm] + Pentanoate [periplasm] -> AMP [cytosol] + H+ [cytosol] + Diphosphate [cytosol] + Pentanoyl-CoA [cytosol]
   Genes: k141_703_193 or k141_703_91 or k141_761_188
   MetaNetX MNXR99203

122. FAD transporter, periplasm (FADt)
   Flavin adenine dinucleotide oxidized [cytosol] -> Flavin adenine dinucleotide oxidized [periplasm]
   Genes: k141_703_379

123. Formaldehyde transport via diffusion (periplasm) (FALDtpp)
   Formaldehyde [periplasm] <-> Formaldehyde [cytosol]
   Genes: none (spontaneous)
   MetaNetX MNXR99238

124. Iron (III) transport via ABC system (GTP) (periplasm) (FE3Gabcpp)
   Iron (Fe3+) [periplasm] + GTP [cytosol] + H2O [cytosol] -> Iron (Fe3+) [cytosol] + GDP [cytosol] + H+ [cytosol] + Phosphate [cytosol]
   Genes: k141_250_148
   MetaNetX MNXR99513

125. Enterochelin transport2 via ABC system periplasm (FEENTER2tpp)
   ATP [cytosol] + Enterochelin [cytosol] + H2O [cytosol] -> ADP [cytosol] + Enterochelin [periplasm] + H+ [cytosol] + Phosphate [cytosol]
   Genes: k141_391_64 or k141_580_37
   MetaNetX MNXR99542

126. Enterochelin transport (secretion) (FEENTERtpp)
   Enterochelin [cytosol] + H+ [periplasm] -> Enterochelin [periplasm] + H+ [cytosol]
   Genes: k141_242_198
   Rhea 29435, 29436; MetaNetX MNXR99550

127. FMN transporter, periplasm (FMNt)
   FMN C17H19N4O9P [cytosol] -> FMN C17H19N4O9P [periplasm]
   Genes: k141_703_379

128. Formamide transport (FOAMtrpp)
   Formamide [cytosol] <-> Formamide [periplasm]
   MetaNetX MNXR99611

129. D-fructuronate transport via proton symport, reversible (periplasm) (FRUURt2rpp)
   D-Fructuronate [periplasm] + H+ [periplasm] -> D-Fructuronate [cytosol] + H+ [cytosol]
   Genes: k141_761_55
   Rhea 28871, 28872; MetaNetX MNXR99658

130. L-fucose transport via proton symport (periplasm) (FUCtpp)
   L-Fucose [periplasm] + H+ [periplasm] -> L-Fucose [cytosol] + H+ [cytosol]
   Genes: k141_463_197
   MetaNetX MNXR99703

131. Fumarate transport via proton symport (2 H) (periplasm) (FUMt2_2pp)
   Fumarate [periplasm] + 2 H+ [periplasm] -> Fumarate [cytosol] + 2 H+ [cytosol]
   Genes: k141_116_8
   Rhea 29331, 29332; MetaNetX MNXR99711

132. Fumarate transport via proton symport (3 H) (periplasm) (FUMt2_3pp)
   Fumarate [periplasm] + 3 H+ [periplasm] -> Fumarate [cytosol] + 3 H+ [cytosol]
   Genes: k141_242_168 or k141_949_25 or k141_949_40
   MetaNetX MNXR99712

133. Sn-glycerol-3-phosphocholine transport via ABC system (periplasm) (G3PCabcpp)
   ATP [cytosol] + Sn-Glycero-3-phosphocholine [periplasm] + H2O [cytosol] -> ADP [cytosol] + Sn-Glycero-3-phosphocholine [cytosol] + H+ [cytosol] + Phosphate [cytosol]
   Genes: k141_250_101 and k141_250_102 and k141_250_103 and k141_250_104
   MetaNetX MNXR99873

134. Sn-glycerol-3-phosphoethanolamine transport via ABC system (periplasm) (G3PEabcpp)
   ATP [cytosol] + Sn-Glycero-3-phosphoethanolamine [periplasm] + H2O [cytosol] -> ADP [cytosol] + Sn-Glycero-3-phosphoethanolamine [cytosol] + H+ [cytosol] + Phosphate [cytosol]
   Genes: k141_250_101 and k141_250_102 and k141_250_103 and k141_250_104
   MetaNetX MNXR99883

135. Sn-glycerol-3-phosphoglycerol transport via ABC system (periplasm) (G3PGabcpp)
   ATP [cytosol] + Glycerophosphoglycerol [periplasm] + H2O [cytosol] -> ADP [cytosol] + Glycerophosphoglycerol [cytosol] + H+ [cytosol] + Phosphate [cytosol]
   Genes: k141_250_101 and k141_250_102 and k141_250_103 and k141_250_104
   MetaNetX MNXR99885

136. Sn-glycerol-3-phosphoethanolamine transport via ABC system (periplasm) (G3PIabcpp)
   ATP [cytosol] + Sn-Glycero-3-phospho-1-inositol [periplasm] + H2O [cytosol] -> ADP [cytosol] + Sn-Glycero-3-phospho-1-inositol [cytosol] + H+ [cytosol] + Phosphate [cytosol]
   Genes: k141_250_101 and k141_250_102 and k141_250_103 and k141_250_104
   MetaNetX MNXR99887

137. Sn-glycerol-3-phosphoserine transport via ABC system (periplasm) (G3PSabcpp)
   ATP [cytosol] + Glycerophosphoserine [periplasm] + H2O [cytosol] -> ADP [cytosol] + Glycerophosphoserine [cytosol] + H+ [cytosol] + Phosphate [cytosol]
   Genes: k141_250_101 and k141_250_102 and k141_250_103 and k141_250_104
   MetaNetX MNXR99892

138. Glucose-6-phosphate transport via phosphate antiport (periplasm) (G6Pt6_2pp)
   D-Glucose 6-phosphate [periplasm] + 2 Phosphate [cytosol] -> D-Glucose 6-phosphate [cytosol] + 2 Phosphate [periplasm]
   Genes: k141_518_1
   MetaNetX MNXR99913

139. L-galactonate transport via proton symport (periplasm) (GALCTNLt2pp)
   L-Galactonate [periplasm] + H+ [periplasm] -> L-Galactonate [cytosol] + H+ [cytosol]
   Genes: k141_761_102
   Rhea 28823, 28824; MetaNetX MNXR99958

140. D-galactonate transport via proton symport (periplasm) (GALCTNt2pp)
   D-Galactonate [periplasm] + H+ [periplasm] -> D-Galactonate [cytosol] + H+ [cytosol]
   Genes: k141_518_27
   Rhea 29835, 29836; MetaNetX MNXR99960

141. D-galactarte transport via proton symport, reversible (periplasm) (GALCTt2rpp)
   D-Galactarate [periplasm] + H+ [periplasm] -> D-Galactarate [cytosol] + H+ [cytosol]
   Genes: k141_463_209 or k141_518_27 or k141_670_113 or k141_689_2
   MetaNetX MNXR99962

142. D-galacturonate transport via proton symport, reversible (periplasm) (GALURt2rpp)
   D-Galacturonate [periplasm] + H+ [periplasm] -> D-Galacturonate [cytosol] + H+ [cytosol]
   Genes: k141_670_83 or (k141_463_20 and k141_463_22)
   MetaNetX MNXR100020

143. D-galactose transport via ABC system (periplasm) (GALabcpp), EC 3.6.3.17
   ATP [cytosol] + D-Galactose [periplasm] + H2O [cytosol] -> ADP [cytosol] + D-Galactose [cytosol] + H+ [cytosol] + Phosphate [cytosol]
   Genes: (k141_170_21 and k141_170_23 and k141_170_24) or (k141_689_100 and k141_689_101 and k141_689_102) or (k141_170_21 and k141_170_22 and k141_170_23 and k141_170_24)
   MetaNetX MNXR100023

144. D-galactose transport in via proton symport (periplasm) (GALt2pp)
   D-Galactose [periplasm] + H+ [periplasm] -> D-Galactose [cytosol] + H+ [cytosol]
   Genes: k141_463_35
   Rhea 29019, 29020; MetaNetX MNXR100026

145. D-Glucosamine 6-phosphate transport via phosphate antiport (periplasm) (GAM6Pt6_2pp)
   D-Glucosamine 6-phosphate [periplasm] + 2 Phosphate [cytosol] -> D-Glucosamine 6-phosphate [cytosol] + 2 Phosphate [periplasm]
   Genes: k141_518_1
   MetaNetX MNXR100032

146. D-gluconate transport via proton symport, reversible (periplasm) (GLCNt2rpp)
   D-Gluconate [periplasm] + H+ [periplasm] -> D-Gluconate [cytosol] + H+ [cytosol]
   Genes: k141_170_57 or k141_250_116 or k141_250_141 or k141_761_55
   Rhea 28831, 28832; MetaNetX MNXR100209